L-tryptophan degradation V (side chain pathway) in an organism or community that the file does not name
Subsystem of Rectum.out.p_ctg.gfa.seq.fa.len.circular.fa.090 (ParkinsonLab/ChickenGIT_modeling), a genome-scale metabolic model of an organism or community that the file does not name. It holds 46 reactions and 4 genes.

1. Ethanol:NAD+ oxidoreductase, EC 1.1.1.1
   NAD + Ethanol ⇌ H+ + NADH + Acetaldehyde  (cytosol)
   Genes: Rectum_out_p_ctg_gfa_seq_fa_len_circular_477059_479638

2. Acetaldehyde:NAD+ oxidoreductase, EC 1.2.1.3, 1.1.1.70
   H2O + NAD + Acetaldehyde → 2 H+ + NADH + Acetate  (cytosol)
   Genes: Rectum_out_p_ctg_gfa_seq_fa_len_circular_923390_924805

3. Acetaldehyde:NADP+ oxidoreductase, EC 1.2.1.5
   H2O + Acetaldehyde + NADP → 2 H+ + Acetate + NADPH  (cytosol)
   Genes: Rectum_out_p_ctg_gfa_seq_fa_len_circular_923390_924805

4. 3-aminopropanal:NAD+ oxidoreductase, EC 1.2.1.3, 1.1.1.70
   2 H+ + NADH + beta-Alanine ⇌ H2O + NAD + 3-Aminopropanal  (cytosol)
   Genes: Rectum_out_p_ctg_gfa_seq_fa_len_circular_923390_924805

5. Glycerol:NAD+ oxidoreductase, EC 1.1.1.1
   NAD + Glycerol ⇌ H+ + NADH + D-Glyceraldehyde  (cytosol)
   Genes: Rectum_out_p_ctg_gfa_seq_fa_len_circular_477059_479638

6. Retinol:NAD+ oxidoreductase, EC 1.1.1.1
   NAD + Retinol ⇌ H+ + NADH + Retinal  (cytosol)
   Genes: Rectum_out_p_ctg_gfa_seq_fa_len_circular_477059_479638

7. Propane-1,3-diol:NAD+ 1-oxidoreductase, EC 1.1.1.1
   H+ + NADH + Propanal ⇌ NAD + Optal  (cytosol)
   Genes: Rectum_out_p_ctg_gfa_seq_fa_len_circular_477059_479638 or Rectum_out_p_ctg_gfa_seq_fa_len_circular_924873_926033

8. Phenylethylalcohol:NAD+ oxidoreductase, EC 1.1.1.1
   NAD + 2-phenylethanol ⇌ H+ + NADH + alpha-Tolualdehyde  (cytosol)
   Genes: Rectum_out_p_ctg_gfa_seq_fa_len_circular_477059_479638

9. Phenylacetaldehyde:NAD+ oxidoreductase, EC 1.2.1.5
   H2O + NAD + alpha-Tolualdehyde ⇌ H+ + NADH + PACT  (cytosol)
   Genes: Rectum_out_p_ctg_gfa_seq_fa_len_circular_923390_924805

10. Aldehyde:NADP+ oxidoreductase, EC 1.2.1.5
   H2O + NADP + alpha-Tolualdehyde ⇌ H+ + NADPH + PACT  (cytosol)
   Genes: Rectum_out_p_ctg_gfa_seq_fa_len_circular_923390_924805

11. 3,4-Dihydroxyphenylacetaldehyde:NAD+ oxidoreductase, EC 1.2.1.3, 1.1.1.70
   H2O + NAD + Protocatechuatealdehyde ⇌ 2 H+ + NADH + Homoprotocatechuate  (cytosol)
   Genes: Rectum_out_p_ctg_gfa_seq_fa_len_circular_923390_924805

12. 3,4-Dihydroxyphenylacetaldehyde:NADP+ oxidoreductase, EC 1.2.1.5
   H2O + NADP + Protocatechuatealdehyde ⇌ 2 H+ + NADPH + Homoprotocatechuate  (cytosol)
   Genes: Rectum_out_p_ctg_gfa_seq_fa_len_circular_923390_924805

13. 4-Hydroxyphenylethanol:NAD+ oxidoreductase, EC 1.1.1.1
   NAD + Tyrosol ⇌ H+ + NADH + 4-Hydroxyphenylacetaldehyde  (cytosol)
   Genes: Rectum_out_p_ctg_gfa_seq_fa_len_circular_477059_479638

14. 4-Hydroxyphenylacetaldehyde:NAD+ oxidoreductase, EC 1.2.1.53
   H2O + NAD + 4-Hydroxyphenylacetaldehyde ⇌ 2 H+ + NADH + 4-Hydroxyphenylacetate  (cytosol)
   Genes: Rectum_out_p_ctg_gfa_seq_fa_len_circular_923390_924817

15. 4-Hydroxyphenylacetaldehyde:NADP+ oxidoreductase, EC 1.2.1.5
   H2O + NADP + 4-Hydroxyphenylacetaldehyde ⇌ 2 H+ + NADPH + 4-Hydroxyphenylacetate  (cytosol)
   Genes: Rectum_out_p_ctg_gfa_seq_fa_len_circular_923390_924805

16. rxn03282, EC 1.1.1.1
   NAD + 5beta-Cholestane-3alpha,7alpha,26-triol ⇌ H+ + NADH + 3alpha,7alpha-Dihydroxy-5beta-cholestan-26-al  (cytosol)
   Genes: Rectum_out_p_ctg_gfa_seq_fa_len_circular_477059_479638

17. 3,4-Dihydroxyphenylethyleneglycol:NAD+ oxidoreductase, EC 1.1.1.1
   NAD + 3,4-Dihydroxyphenylethyleneglycol ⇌ H+ + NADH + 3,4-Dihydroxymandelaldehyde  (cytosol)
   Genes: Rectum_out_p_ctg_gfa_seq_fa_len_circular_477059_479638

18. 3,4-Dihydroxymandelaldehyde:NAD+ oxidoreductase, EC 1.2.1.3, 1.1.1.70
   H2O + NAD + 3,4-Dihydroxymandelaldehyde ⇌ 2 H+ + NADH + Dihydroxymandelic acid  (cytosol)
   Genes: Rectum_out_p_ctg_gfa_seq_fa_len_circular_923390_924805

19. 3,4-Dihydroxymandelaldehyde:NADP+ oxidoreductase, EC 1.2.1.5
   H2O + NADP + 3,4-Dihydroxymandelaldehyde ⇌ 2 H+ + NADPH + Dihydroxymandelic acid  (cytosol)
   Genes: Rectum_out_p_ctg_gfa_seq_fa_len_circular_923390_924805

20. 3-Methoxy-4-hydroxyphenylacetaldehyde:NAD+ oxidoreductase, EC 1.2.1.5
   H2O + NAD + 3-Methoxy-4-hydroxyphenylacetaldehyde ⇌ 2 H+ + NADH + Homovanillate  (cytosol)
   Genes: Rectum_out_p_ctg_gfa_seq_fa_len_circular_923390_924805

21. 3-Methoxy-4-hydroxyphenylacetaldehyde:NADP+ oxidoreductase, EC 1.2.1.5
   H2O + NADP + 3-Methoxy-4-hydroxyphenylacetaldehyde ⇌ 2 H+ + NADPH + Homovanillate  (cytosol)
   Genes: Rectum_out_p_ctg_gfa_seq_fa_len_circular_923390_924805

22. 3-Methoxy-4-hydroxyphenylglycolaldehyde:NAD+ oxidoreductase, EC 1.2.1.3, 1.1.1.70
   H2O + NAD + 3-Methoxy-4-hydroxyphenylglycolaldehyde ⇌ 2 H+ + NADH + Vanillylmandelic acid  (cytosol)
   Genes: Rectum_out_p_ctg_gfa_seq_fa_len_circular_923390_924805

23. 3-Methoxy-4-hydroxyphenylglycolaldehyde:NADP+ oxidoreductase, EC 1.2.1.5
   H2O + NADP + 3-Methoxy-4-hydroxyphenylglycolaldehyde ⇌ 2 H+ + NADPH + Vanillylmandelic acid  (cytosol)
   Genes: Rectum_out_p_ctg_gfa_seq_fa_len_circular_923390_924805

24. 3-Methylimidazole acetaldehyde:NAD+ oxidoreductase, EC 1.2.1.5
   H2O + NAD + Methylimidazoleacetaldehyde ⇌ 2 H+ + NADH + Methylimidazoleacetate  (cytosol)
   Genes: Rectum_out_p_ctg_gfa_seq_fa_len_circular_923390_924805

25. 3-Methylbutanol:NAD(P) oxidoreductase, EC 1.1.1.1
   NAD + Isoamyl alcohol ⇌ H+ + NADH + 3-Methylbutanal  (cytosol)
   Genes: Rectum_out_p_ctg_gfa_seq_fa_len_circular_477059_479638

26. 1-hydroxymethylnaphthalene:NAD+ oxidoreductase, EC 1.1.1.1
   NAD + 1-Naphthalenemethanol ⇌ H+ + NADH + 1-Naphthaldehyde  (cytosol)
   Genes: Rectum_out_p_ctg_gfa_seq_fa_len_circular_477059_479638

27. (2-naphthyl)methanol:NAD+ oxidoreductase, EC 1.1.1.1
   NAD + (2-Naphthyl)methanol ⇌ H+ + NADH + 2-Naphthaldehyde  (cytosol)
   Genes: Rectum_out_p_ctg_gfa_seq_fa_len_circular_477059_479638

28. Chloral:NAD(P)+ oxidoreductase, EC 1.2.1.5
   NAD + Chloral hydrate → 2 H+ + NADH + Trichloroacetate  (cytosol)
   Genes: Rectum_out_p_ctg_gfa_seq_fa_len_circular_923390_924805

29. Trichloroethanol:NAD+ oxidoreductase, EC 1.1.1.1
   H+ + NADH + Chloral hydrate → H2O + NAD + Trichloroethanol  (cytosol)
   Genes: Rectum_out_p_ctg_gfa_seq_fa_len_circular_477059_479638

30. aldehyde dehydrogenase [NAD(P)+], EC 1.2.1.5
   H2O + NAD + Butanal → 2 H+ + NADH + Butyrate  (cytosol)
   Genes: Rectum_out_p_ctg_gfa_seq_fa_len_circular_923390_924805

31. aldehyde dehydrogenase (indole-3-acetaldehyde, NADP), mitochondrial, EC 1.2.1.5
   H2O + NADP + Indoleacetaldehyde ⇌ 2 H+ + NADPH + Indoleacetate  (cytosol)
   Genes: Rectum_out_p_ctg_gfa_seq_fa_len_circular_923390_924805

32. aldehyde dehydrogenase [NAD(P)+], EC 1.2.1.5
   H2O + NAD + Decanal ⇌ 2 H+ + NADH + Decanoate  (cytosol)
   Genes: Rectum_out_p_ctg_gfa_seq_fa_len_circular_923390_924805

33. aldehyde dehydrogenase [NAD(P)+], EC 1.2.1.5
   H2O + NAD + Dodecanal ⇌ 2 H+ + NADH + ddca  (cytosol)
   Genes: Rectum_out_p_ctg_gfa_seq_fa_len_circular_923390_924805

34. aldehyde dehydrogenase [NAD(P)+], EC 1.2.1.5
   H2O + NAD + tetradecanal ⇌ 2 H+ + NADH + Myristic acid  (cytosol)
   Genes: Rectum_out_p_ctg_gfa_seq_fa_len_circular_923390_924805

35. aldehyde dehydrogenase [NAD(P)+], EC 1.2.1.5
   H2O + NAD + pentanal ⇌ 2 H+ + NADH + Valerate  (cytosol)
   Genes: Rectum_out_p_ctg_gfa_seq_fa_len_circular_923390_924805

36. aldehyde dehydrogenase [NAD(P)+], EC 1.2.1.5
   H2O + NAD + hexanal ⇌ 2 H+ + NADH + Hexanoate  (cytosol)
   Genes: Rectum_out_p_ctg_gfa_seq_fa_len_circular_923390_924805

37. aldehyde dehydrogenase [NAD(P)+], EC 1.2.1.5
   H2O + NAD + Heptanal ⇌ 2 H+ + NADH + HPA  (cytosol)
   Genes: Rectum_out_p_ctg_gfa_seq_fa_len_circular_923390_924805

38. aldehyde dehydrogenase [NAD(P)+], EC 1.2.1.5
   H2O + NAD + nonanal ⇌ 2 H+ + NADH + Nonanoate  (cytosol)
   Genes: Rectum_out_p_ctg_gfa_seq_fa_len_circular_923390_924805

39. alcophosphamide:NAD+ oxidoreductase, EC 1.1.1.1
   H+ + NADH + Aldophosphamide ⇌ NAD + Alcophosphamide  (cytosol)
   Genes: Rectum_out_p_ctg_gfa_seq_fa_len_circular_477059_479638

40. carboxyphosphamide:NAD+ oxidoreductase, EC 1.2.1.5
   H2O + NAD + Aldophosphamide ⇌ 2 H+ + NADH + Carboxyphosphamide  (cytosol)
   Genes: Rectum_out_p_ctg_gfa_seq_fa_len_circular_923390_924805

41. carboxyphosphamide:NADP+ oxidoreductase, EC 1.2.1.5
   H2O + NADP + Aldophosphamide ⇌ 2 H+ + NADPH + Carboxyphosphamide  (cytosol)
   Genes: Rectum_out_p_ctg_gfa_seq_fa_len_circular_923390_924805

42. 2-phenyl-1,3-propanediol monocarbamate:NAD+ oxidoreductase, EC 1.1.1.1
   NAD + 2-Phenyl-1,3-propanediol monocarbamate ⇌ H+ + NADH + 3-Carbamoyl-2-phenylpropionaldehyde  (cytosol)
   Genes: Rectum_out_p_ctg_gfa_seq_fa_len_circular_477059_479638

43. 3-carbamoyl-2-phenylpropionaldehyde:NAD+ oxidoreductase, EC 1.2.1.5
   H2O + NAD + 3-Carbamoyl-2-phenylpropionaldehyde ⇌ 2 H+ + NADH + 3-Carbamoyl-2-phenylpropionic acid  (cytosol)
   Genes: Rectum_out_p_ctg_gfa_seq_fa_len_circular_923390_924805

44. 4-hydroxy-5-phenyltetrahydro-1,3-oxazin-2-one:NAD+ oxidoreductase, EC 1.1.1.1
   NAD + 4-Hydroxy-5-phenyltetrahydro-1,3-oxazin-2-one ⇌ H+ + NADH + 5-Phenyl-1,3-oxazinane-2,4-dione  (cytosol)
   Genes: Rectum_out_p_ctg_gfa_seq_fa_len_circular_477059_479638

45. trans-3-Chloro-2-propene-1-ol:NAD+ oxidoreductase, EC 1.1.1.1
   NAD + trans-3-Chloro-2-propene-1-ol ⇌ H+ + NADH + 3-Chloroallyl aldehyde  (cytosol)
   Genes: Rectum_out_p_ctg_gfa_seq_fa_len_circular_477059_479638

46. cis-3-Chloro-2-propene-1-ol:NAD+ oxidoreductase, EC 1.1.1.1
   NAD + cis-3-Chloro-2-propene-1-ol ⇌ H+ + NADH + cis-3-Chloroallyl aldehyde  (cytosol)
   Genes: Rectum_out_p_ctg_gfa_seq_fa_len_circular_477059_479638